EMBL GEMs Propionibacterium acnes KPA171202: Membrane Lipid Metabolism
Organism: Propionibacterium acnes KPA171202
18 reactions and 2 genes.
The model file names no subsystems; reactions are grouped by the subsystem or pathway that their identifiers have in BiGG, VMH, KEGG or MetaCyc, so a group may be only a fragment of its pathway.

1. Acetyl-CoA C-acetyltransferase (ACACT1r), EC 2.3.1.9
   2 Acetyl-CoA <=> Acetoacetyl-CoA + CoA  (cytosol)

2. Acetyl-CoA carboxylase (ACCOAC), EC 6.4.1.2
   Acetyl-CoA + ATP + Bicarbonate => ADP + H+ + Malonyl-CoA + Phosphate  (cytosol)

3. Malonyl-CoA-ACP transacylase (MCOATA), EC 2.3.1.86
   Acyl carrier protein + Malonyl-CoA <=> CoA + Malonyl-[acyl-carrier protein]  (cytosol)
   Genes: WP_002517807.1

4. Acyl-CoA dehydrogenase (butanoyl-CoA) (ACOAD1f), EC 1.3.99.3
   Butanoyl-CoA + FAD <=> Crotonoyl-CoA + FADH2  (cytosol)
   Genes: WP_002514161.1

5. Acyl-CoA dehydrogenase (hexanoyl-CoA) (ACOAD2f), EC 1.3.99.3
   FAD + Hexanoyl-CoA (n-C6:0CoA) <=> FADH2 + Trans-Hex-2-enoyl-CoA  (cytosol)
   Genes: WP_002514161.1

6. Acyl-CoA dehydrogenase (octanoyl-CoA) (ACOAD3f), EC 1.3.99.3
   FAD + Octanoyl-CoA (n-C8:0CoA) <=> FADH2 + Trans-Oct-2-enoyl-CoA  (cytosol)
   Genes: WP_002514161.1

7. 3-hydroxyacyl-CoA dehydratase (3-hydroxyoctanoyl-CoA) (ECOAH3), EC 4.2.1.74
   (S)-3-Hydroxyoctanoyl-CoA <=> H2O + Trans-Oct-2-enoyl-CoA  (cytosol)

8. Acyl-CoA dehydrogenase (decanoyl-CoA) (ACOAD4f), EC 1.3.99.3
   Decanoyl-CoA (n-C10:0CoA) + FAD <=> Trans-Dec-2-enoyl-CoA + FADH2  (cytosol)
   Genes: WP_002514161.1

9. Acyl-CoA dehydrogenase (dodecanoyl-CoA) (ACOAD5f), EC 1.3.99.3
   Dodecanoyl-CoA (n-C12:0CoA) + FAD => Trans-Dodec-2-enoyl-CoA + FADH2  (cytosol)
   Genes: WP_002514161.1

10. 3-hydroxyacyl-CoA dehydratase (3-hydroxydodecanoyl-CoA) (ECOAH5), EC 4.2.1.74
   (S)-3-Hydroxydodecanoyl-CoA <=> Trans-Dodec-2-enoyl-CoA + H2O  (cytosol)

11. Acyl-CoA dehydrogenase (tetradecanoyl-CoA) (ACOAD6f), EC 1.3.99.3
   FAD + Tetradecanoyl-CoA (n-C14:0CoA) <=> FADH2 + Trans-Tetradec-2-enoyl-CoA  (cytosol)
   Genes: WP_002514161.1

12. 3-cis-2-trans-enoyl-CoA isomerase (CTECOAI6), EC 5.3.3.8
   Tetradecenoyl-CoA (n-C14:1CoA) <=> Trans-Tetradec-2-enoyl-CoA  (cytosol)

13. 3-hydroxyacyl-CoA dehydratase (3-hydroxytetradecanoyl-CoA) (ECOAH6), EC 4.2.1.74
   (S)-3-Hydroxytetradecanoyl-CoA <=> H2O + Trans-Tetradec-2-enoyl-CoA  (cytosol)

14. Acyl-CoA dehydrogenase (hexadecanoyl-CoA) (ACOAD7f), EC 1.3.99.3
   FAD + Palmitoyl-CoA (n-C16:0CoA) <=> FADH2 + Trans-Hexadec-2-enoyl-CoA  (cytosol)
   Genes: WP_002514161.1

15. Acyl-CoA dehydrogenase (octadecanoyl-CoA) (ACOAD8f)
   FAD + Stearoyl-CoA (n-C18:0CoA) <=> FADH2 + Trans-Octadec-2-enoyl-CoA  (cytosol)
   Genes: WP_002514161.1

16. 3-cis-2-trans-enoyl-CoA isomerase (CTECOAI8), EC 5.3.3.8
   Octadecenoyl-CoA (n-C18:1CoA) <=> Trans-Octadec-2-enoyl-CoA  (cytosol)

17. 3-hydroxyacyl-CoA dehydrogenase (3-oxododecanoyl-CoA) (HACD5), EC 1.1.1.35
   3-Oxododecanoyl-CoA + H+ + NADH <=> (S)-3-Hydroxydodecanoyl-CoA + NAD+  (cytosol)

18. 3-hydroxyacyl-CoA dehydrogenase (3-oxotetradecanoyl-CoA) (HACD6), EC 1.1.1.35
   3-Oxotetradecanoyl-CoA + H+ + NADH <=> (S)-3-Hydroxytetradecanoyl-CoA + NAD+  (cytosol)